# Cardiolipin Biosynthesis CL(12:0/i-13:0/19:0/i-19:0) (SMP0193258)

Organism: Homo sapiens
Category: Metabolite Pathway / Metabolic

## Description
Cardiolipin (CL) is an important component of the inner mitochondrial membrane where it constitutes about 20% of the total lipid composition. It is essential for the optimal function of numerous enzymes that are involved in mitochondrial energy metabolism (Wikipedia). Cardiolipin biosynthesis occurs mainly in the mitochondria, but there also exists an alternative synthesis route for CDP-diacylglycerol that takes place in the endoplasmic reticulum. This second route may supplement this pathway. All membrane-localized enzymes are coloured dark green in the image. First, dihydroxyacetone phosphate (or glycerone phosphate) from glycolysis is used by the cytosolic enzyme glycerol-3-phosphate dehydrogenase [NAD(+)] to synthesize sn-glycerol 3-phosphate. Second, the mitochondrial outer membrane enzyme glycerol-3-phosphate acyltransferase esterifies an acyl-group to the sn-1 position of sn-glycerol 3-phosphate to form 1-acyl-sn-glycerol 3-phosphate (lysophosphatidic acid or LPA). Third, the enzyme 1-acyl-sn-glycerol-3-phosphate acyltransferase converts LPA into phosphatidic acid (PA or 1,2-diacyl-sn-glycerol 3-phosphate) by esterifying an acyl-group to the sn-2 position of the glycerol backbone. PA is then transferred to the inner mitochondrial membrane to continue cardiolipin synthesis. Fourth, magnesium-dependent phosphatidate cytidylyltransferase catalyzes the conversion of PA into CDP-diacylglycerol. Fifth, CDP-diacylglycerol--glycerol-3-phosphate 3-phosphatidyltransferase synthesizes phosphatidylglycerophosphate (PGP). Sixth, phosphatidylglycerophosphatase and protein-tyrosine phosphatase dephosphorylates PGP to form phosphatidylglycerol (PG). Last, cardiolipin synthase catalyzes the synthesis of cardiolipin by transferring a phosphatidyl group from a second CDP-diacylglycerol to PG. It requires a divalent metal cation cofactor.

## References
PMID 16678169, PMID 21173190, PMID 22409430, PMID 18238778, PMID 16460752, PMID 24549054, PMID 7772607, PMID 14702039, PMID 17974005